One subsystem of Dorea longicatena DSM 13814 (cgj-tang/MAMBO_MCMC_run), a genome-scale metabolic model of Dorea longicatena DSM 13814: 13 reactions and 15 genes.
The model file names no subsystems; reactions are grouped by the subsystem or pathway that their identifiers have in BiGG, VMH, KEGG or MetaCyc, so a group may be only a fragment of its pathway.

1. 3-deoxy-D-arabino-heptulosonate 7-phosphate synthetase, EC 4.1.2.15
   D-Erythrose 4-phosphate + H2O + Phosphoenolpyruvate => 2-Dehydro-3-deoxy-D-arabino-heptonate 7-phosphate + phosphate  (cytosol)
   Genes: 0000000.0.peg.2527 and 0000000.0.peg.2706

2. 3-dehydroquinate synthase, EC 4.2.3.4
   2-Dehydro-3-deoxy-D-arabino-heptonate 7-phosphate => 3-Dehydroquinate + phosphate  (cytosol)
   Genes: 0000000.0.peg.2528

3. 3-dehydroquinate dehydratase, irreversible, EC 4.2.1.10
   3-Dehydroquinate => 3-Dehydroshikimate + H2O  (cytosol)
   Genes: 0000000.0.peg.634

4. shikimate dehydrogenase, EC 1.1.1.25
   3-Dehydroshikimate + H+ + NADPH <=> NADP+ + Shikimate  (cytosol)
   Genes: 0000000.0.peg.633 and 0000000.0.peg.637

5. shikimate kinase, EC 2.7.1.71
   ATP + Shikimate => ADP + H+ + Shikimate 5-phosphate  (cytosol)
   Genes: 411462.6.peg.2485 or 411462.6.peg.936

6. 3-phosphoshikimate 1-carboxyvinyltransferase, EC 2.5.1.19
   Phosphoenolpyruvate + Shikimate 5-phosphate <=> 5-O-(1-Carboxyvinyl)-3-phosphoshikimate + phosphate  (cytosol)
   Genes: 411462.6.peg.219

7. chorismate synthase, EC 4.2.3.5
   5-O-(1-Carboxyvinyl)-3-phosphoshikimate => chorismate + phosphate  (cytosol)
   Genes: 411462.6.peg.657

8. chorismate mutase, EC 5.4.99.5
   chorismate => Prephenate  (cytosol)
   Genes: 411462.6.peg.624 or 411462.6.peg.936

9. prephenate dehydrogenase, EC 1.3.1.12
   NAD+ + Prephenate => 3-(4-hydroxyphenyl)pyruvate + CO2 + NADH  (cytosol)
   Genes: 411462.6.peg.218

10. tyrosine transaminase, EC 2.6.1.5
   2-Oxoglutarate + L-tyrosine <=> 3-(4-hydroxyphenyl)pyruvate + L-glutamate(1-)  (cytosol)
   Genes: 0000000.0.peg.2708 and 0000000.0.peg.2709

11. phenylalanine transaminase, EC 2.6.1.58
   2-Oxoglutarate + L-phenylalanine <=> L-glutamate(1-) + keto-phenylpyruvate  (cytosol)
   Genes: 0000000.0.peg.2708 and 0000000.0.peg.2709

12. PrephenateNADP+ oxidoreductase(decarboxylating), EC 1.3.1.13
   NADP+ + Prephenate => 3-(4-hydroxyphenyl)pyruvate + CO2 + NADPH  (cytosol)
   Genes: 0000000.0.peg.218

13. prephenate dehydratase, EC 4.2.1.51
   H+ + Prephenate => CO2 + H2O + keto-phenylpyruvate  (cytosol)
   Genes: 411462.6.peg.624

Subsystem: Tyrosine, Tryptophan, and Phenylalanine Metabolism